# Cardiolipin Biosynthesis CL(8:0/i-15:0/i-18:0/i-21:0) (SMP0395804)

Organism: Homo sapiens
Category: Metabolite Pathway / Metabolic

## Summary
Cardiolipin (CL) is an important component of the inner mitochondrial membrane where it constitutes about 20% of the total lipid composition. It is essential for the optimal function of numerous enzymes that are involved in mitochondrial energy metabolism (Wikipedia). Cardiolipin biosynthesis occurs mainly in the mitochondria, but there also exists an alternative synthesis route for CDP-diacylglycerol that takes place in the endoplasmic reticulum. This second route may supplement this pathway. All membrane-localized enzymes are coloured dark green in the image. First, dihydroxyacetone phosphate (or glycerone phosphate) from glycolysis is used by the cytosolic enzyme glycerol-3-phosphate dehydrogenase [NAD(+)] to synthesize sn-glycerol 3-phosphate. Second, the mitochondrial outer membrane enzyme glycerol-3-phosphate acyltransferase esterifies an acyl-group to the sn-1 position of sn-glycerol 3-phosphate to form 1-acyl-sn-glycerol 3-phosphate (lysophosphatidic acid or LPA). Third, the enzyme 1-acyl-sn-glycerol-3-phosphate acyltransferase converts LPA into phosphatidic acid (PA or 1,2-diacyl-sn-glycerol 3-phosphate) by esterifying an acyl-group to the sn-2 position of the glycerol backbone. PA is then transferred to the inner mitochondrial membrane to continue cardiolipin synthesis. Fourth, magnesium-dependent phosphatidate cytidylyltransferase catalyzes the conversion of PA into CDP-diacylglycerol. Fifth, CDP-diacylglycerol--glycerol-3-phosphate 3-phosphatidyltransferase synthesizes phosphatidylglycerophosphate (PGP). Sixth, phosphatidylglycerophosphatase and protein-tyrosine phosphatase dephosphorylates PGP to form phosphatidylglycerol (PG). Last, cardiolipin synthase catalyzes the synthesis of cardiolipin by transferring a phosphatidyl group from a second CDP-diacylglycerol to PG. It requires a divalent metal cation cofactor.

## Reactions among these elements
1. Dihydroxyacetone phosphate + NADH => Glycerol 3-phosphate + NAD; enzyme: Glycerol-3-phosphate dehydrogenase [NAD(+)], cytoplasmic (GPD1)
2. Octanoyl-CoA + Glycerol 3-phosphate => Coenzyme A + LysoPA(8:0/0:0); enzyme: Glycerol-3-phosphate acyltransferase (GPAM)
3. LysoPA(8:0/0:0) + Isopentadecanoyl-CoA => Coenzyme A + PA(8:0/i-15:0); enzyme: 1-Acyl-sn-glycerol-3-phosphate acyltransferase epsilon

## Proteins
Glycerol-3-phosphate dehydrogenase [NAD(+)], cytoplasmic (GPD1, P21695); 1-Acyl-sn-glycerol-3-phosphate acyltransferase epsilon (AGPAT5, Q9NUQ2); Phosphatidate cytidylyltransferase 2 (CDS2, O95674); CDP-diacylglycerol--glycerol-3-phosphate 3-phosphatidyltransferase, mitochondrial (PGS1, Q32NB8); Phosphatidylglycerophosphatase and protein-tyrosine phosphatase 1 (PTPMT1, Q8WUK0); Cardiolipin synthase (CRLS1, Q9UJA2); Glycerol-3-phosphate acyltransferase

## Genes in the diagram
GPAM

## Metabolites
CDP-DG(i-18:0/i-21:0); Coenzyme A; Cytidine monophosphate; Cytidine triphosphate; Dihydroxyacetone phosphate; Glycerol 3-phosphate; Hydrogen Ion; Isopentadecanoyl-CoA; LysoPA(8:0/0:0); NAD; NADH; Octanoyl-CoA; PA(8:0/i-15:0); PG(16:0/16:0); Phosphate; Pyrophosphate; Water

## References
PMID 16678169, PMID 21173190, PMID 22409430, PMID 16460752, PMID 24549054, PMID 7772607, PMID 14702039, PMID 17974005